Taurine and hypotaurine metabolism in Saccharomyces cerevisiae S288C
Subsystem of The Consensus Genome-Scale Metabolic Model of Yeast (SysBioChalmers/workshops), a genome-scale metabolic model of Saccharomyces cerevisiae S288C. It holds 3 reactions and 3 genes.

reaction | equation | compartment | EC | gene rule | PMID
g-glutamyltransferase | glutathione + L-alanine -> L-cysteinylglycine + L-gamma-glutamyl-L-alanine | cytoplasm | 2.3.2.2, 3.4.19.13 | ECM38 [YLR299W] | -
glutamate decarboxylase | H+ + L-glutamate -> carbon dioxide + gamma-aminobutyrate | cytoplasm | 4.1.1.15 | GAD1 [YMR250W] | -
glutamate dehydrogenase (NAD) | H2O + L-glutamate + NAD -> 2-oxoglutarate + ammonium + H+ + NADH | cytoplasm | 1.4.1.2 | GDH2 [YDL215C] | -